Folate biosynthesis in an organism or community that the file does not name
Subsystem of EhellemATCC50504 (maureencarey/paradigm), a genome-scale metabolic model of an organism or community that the file does not name. It holds 8 reactions and 3 genes.
The model file names no subsystems; reactions are grouped by the subsystem or pathway that their identifiers have in BiGG, VMH, KEGG or MetaCyc, so a group may be only a fragment of its pathway.

reaction | equation | compartment | EC | gene rule | PMID
10-Formyltetrahydrofolate:L-glutamate ligase (ADP-forming) | 10-Formyltetrahydrofolate + ATP + L-Glutamate => 10-Formyltetrahydrofolyl L-glutamate + ADP + Phosphate | cytoplasm | 6.3.2.17 | EHEL_061620-t26_1-p1 | -
Dihydrofolate:NAD+ oxidoreductase | Folate + H+ + NADH => 7,8-Dihydrofolate + NAD+ | cytoplasm | 1.5.1.3 | EHEL_010050-t26_1-p1 | -
2-Amino-4-hydroxy-6-hydroxymethyl-7,8-dihydropteridine-diphosphate:4-aminobenzoate 2-amino-4-hydroxydihydropteridine-6-methenyltransferase | 2 Amino 4 hydroxy 6 hydroxymethyl 7 8 dihydropteridine diphosphate C7H8N5O8P2 + 4-Aminobenzoate => Dihydropteroate + H+ + Diphosphate | cytoplasm | 2.5.1.15 | EHEL_050080-t26_1-p1 | -
5,6,7,8-Tetrahydrofolate:NAD+ oxidoreductase | Folate + 2 H+ + 2 NADH => 2 NAD+ + 5,6,7,8-Tetrahydrofolate | cytoplasm | 1.5.1.3 | EHEL_010050-t26_1-p1 | -
Tetrahydrofolate:L-glutamate gamma-ligase (ADP-forming) | ATP + L-Glutamate + 5,6,7,8-Tetrahydrofolate => ADP + Phosphate + Tetrahydrofolyl Glu 2 C24H27N8O9 | cytoplasm | 6.3.2.17 | EHEL_061620-t26_1-p1 | -
5,6,7,8-Tetrahydrofolate:NADP+ oxidoreductase | Folate + 2 H+ + 2 NADPH => 2 NADP+ + 5,6,7,8-Tetrahydrofolate | cytoplasm | 1.5.1.3 | EHEL_010050-t26_1-p1 | -
Dihydroneopterin aldolase | Dihydroneopterin => 2 Amino 4 hydroxy 6 hydroxymethyl 7 8 dihydropteridine + Glycolaldehyde + H+ | cytoplasm | - | - | -
Dihydropteroate synthase | 2 Amino 4 hydroxy 6 hydroxymethyl 7 8 dihydropteridine + 4-Aminobenzoate => Dihydropteroate + H2O | cytoplasm | - | EHEL_050080-t26_1-p1 | -

Genes: EHEL_050080-t26_1-p1, EHEL_061620-t26_1-p1, EHEL_010050-t26_1-p1